cleanWorkspace (franciscozorrilla/Chalmers-iGEM2018): C5-branched dibasic acid metabolism
Organism: an organism or community that the file does not name
8 reactions and 3 genes.

1. HMR_8664, EC 4.2.1.56
   (3S)-citramalyl-CoA ⇌ H2O + itaconyl-CoA  (system)

2. HMR_8662, EC 6.2.1.5
   CoA + GTP + itaconate ⇌ GDP + itaconyl-CoA + phosphate  (system)
   Genes: SUCLA2 or SUCLG1 or SUCLG2

3. HMR_8663, EC 6.2.1.5
   ADP + itaconyl-CoA + phosphate ⇌ ATP + CoA + itaconate  (system)
   Genes: SUCLA2 or SUCLG1 or SUCLG2

4. HMR_8665, EC 4.2.1.56
   (3S)-citramalyl-CoA ⇌ H2O + mesaconyl-CoA  (system)

5. HMR_8667, EC 6.2.1.5
   ADP + mesaconyl-CoA + phosphate ⇌ ATP + CoA + mesaconate  (system)
   Genes: SUCLA2 or SUCLG1 or SUCLG2

6. HMR_8668, EC 6.2.1.5
   CoA + GTP + mesaconate ⇌ GDP + mesaconyl-CoA + phosphate  (system)
   Genes: SUCLA2 or SUCLG1 or SUCLG2

7. HMR_8669
   H2O + mesaconyl-CoA → acetyl-CoA + pyruvate  (system)

8. HMR_8666, EC 4.1.3.25
   (3S)-citramalyl-CoA → acetyl-CoA + pyruvate  (system)

Genes: SUCLA2, SUCLG1, SUCLG2